One subsystem of KBase model GCF_000023125.1, a genome-scale metabolic model of Dyadobacter fermentans DSM 18053: 6 reactions and 7 genes.
The model file names no subsystems; reactions are grouped by the subsystem or pathway that their identifiers have in BiGG, VMH, KEGG or MetaCyc, so a group may be only a fragment of its pathway.

reaction | equation | compartment | EC | gene rule | PMID
1D-myo-Inositol 1-phosphate phosphohydrolase | H2O + Inositol 1-phosphate → Phosphate + L-Inositol | cytosol | 3.1.3.25 | DFER_RS24890 | -
myo-Inositol-1-phosphate synthase | Inositol 1-phosphate ⇌ D-glucose-6-phosphate | cytosol | - | DFER_RS15480 | -
1D-myo-Inositol 4-phosphate phosphohydrolase | H2O + Inositol 4-phosphate → Phosphate + L-Inositol | cytosol | 3.1.3.25 | DFER_RS24890 | -
2,4,6/3,5-Pentahydroxycyclohexanone hydro-lyase | 2-Inosose → H2O + DKDI | cytosol | 4.2.1.44 | DFER_RS13040 and DFER_RS06080 and DFER_RS28420 | -
3D-(3,5/4)-Trihydroxycyclohexane-1,2-dione acylhydrolase (decyclizing) | H2O + DKDI → H+ + 5-Deoxy glucuronic acid | cytosol | 3.7.1.-, 3.7.1.22 | DFER_RS28425 | -
5-Deoxy-glucuranate isomerase | 5-Deoxy glucuronic acid ⇌ DKH | cytosol | 5.3.1.- | DFER_RS28455 | -

Genes: DFER_RS24890, DFER_RS15480, DFER_RS28455, DFER_RS13040, DFER_RS06080, DFER_RS28420, DFER_RS28425

Subsystem: Inositol phosphate metabolism